SRR9220281.asm1 (Gibbons-Lab/2021_microbiome_course_data): Lipids
Organism: an organism or community that the file does not name
3 reactions and 5 genes.
The model file names no subsystems; reactions are grouped by the subsystem or pathway that their identifiers have in BiGG, VMH, KEGG or MetaCyc, so a group may be only a fragment of its pathway.

1. Enoyl CoA hydratase  bacterial (ECOAH2c), EC 4.2.1.17
   2-Methylprop-2-enoyl-CoA + H2O + H+ ⇌ S 3 Hydroxyisobutyryl CoA C25H38N7O18P3S  (cytosol)
   Rhea 31175, 31176; KEGG R04224; MetaNetX MNXR138263

2. 3 hydroxyacyl CoA dehydrogenase (HACOADr)
   3-Hydroxy-2-methylpropanoate + NAD+ → H+ + S Methylmalonate semialdehyde + NADH  (cytosol)
   MetaNetX MNXR100553

3. B-ketoacyl synthetase (n-C14:0) (KAS2), EC 2.3.1.41
   Acetyl-CoA + 17 H+ + 6 Malonyl CoA + 12 NADPH → 6 CO2 + 7 CoA + 5 H2O + 12 NADP+ + Tetradecanoate (n-C14:0)  (cytosol)
   Genes: (k141_75_108 and k141_75_109 and k141_75_110 and k141_75_113) or (k141_75_106 and k141_75_108 and k141_75_109 and k141_75_110 and k141_75_113)
   MetaNetX MNXR100917